Pathway: Degradation of aromatic compounds - Clostridium perfringens 13
KEGG pathway cpe01220
Organism: Clostridium perfringens 13 (Prokaryotes > Bacteria > Clostridia > Clostridium)
Genes are placed on KEGG's reference pathway by orthology. The organism may not use every step.
Class: Pathway map

[Reactions]
Acetaldehyde => Acetyl-CoA. Acetaldehyde + CoA + NAD+ <=> Acetyl-CoA + NADH + H+ (R00228, EC 1.2.1.10). Catalysed by acetaldehyde dehydrogenase / alcohol dehydrogenase: CPE2531.
1-Hydroxymethylnaphthalene => 1-Naphthaldehyde. 1-Hydroxymethylnaphthalene + NAD+ <=> 1-Naphthaldehyde + NADH + H+ (R06917, EC 1.1.1.1). Catalysed by acetaldehyde dehydrogenase / alcohol dehydrogenase: CPE2531; alcohol dehydrogenase: CPE0449.
(2-Naphthyl)methanol => 2-Naphthaldehyde. (2-Naphthyl)methanol + NAD+ <=> 2-Naphthaldehyde + NADH + H+ (R06927, EC 1.1.1.1). Catalysed by acetaldehyde dehydrogenase / alcohol dehydrogenase: CPE2531; alcohol dehydrogenase: CPE0449.
